One subsystem of 2702.98 (emmamglass/bacterialvaginosis_interactions), a genome-scale metabolic model of Gardnerella vaginalis: 14 reactions and 14 genes.
The model file names no subsystems; reactions are grouped by the subsystem or pathway that their identifiers have in BiGG, VMH, KEGG or MetaCyc, so a group may be only a fragment of its pathway.
Identifiers like gvh:HMPREF9231_0415 are KEGG genes, often of other species, which seem to stand in for this genome's matching genes.

- Pretyrosine + H+ → CO2 + H2O + L-Phenylalanine in the cytosol. L-Arogenate hydro-lyase (decarboxylating) (EC 4.2.1.51, 4.2.1.91), encoded by gvh:HMPREF9231_0415 or vbr:A6E01_16510 or bbay:A4V04_08065 or vow:A9237_17550 or exm:U719_06275.
- Shikimate + ATP ⇌ 3-phosphoshikimate + ADP + H+ in the cytosol. ATP:shikimate 3-phosphotransferase (EC 2.7.1.71), encoded by gvg:HMPREF0421_21086.
- Phosphoenolpyruvate + 3-phosphoshikimate → 5-O--1-Carboxyvinyl-3-phosphoshikimate + Phosphate in the cytosol. 3-Phosphoshikimate 1-Carboxyvinyltransferase (EC 2.5.1.19), encoded by gvh:HMPREF9231_0977.
- 5-O--1-Carboxyvinyl-3-phosphoshikimate → Phosphate + Chorismate in the cytosol. Chorismate Synthase (EC 4.2.3.5), encoded by gvh:HMPREF9231_0449.
- Chorismate → Prephenate in the cytosol. Chorismate Mutase (EC 5.4.99.5), encoded by gvh:HMPREF9231_0415 or gvh:HMPREF9231_1339.
- Prephenate + H+ → H2O + CO2 + Phenylpyruvate in the cytosol. Prephenate Dehydratase (EC 4.2.1.51, 4.2.1.91), encoded by gvh:HMPREF9231_0415 or vbr:A6E01_16510 or bbay:A4V04_08065 or vow:A9237_17550 or exm:U719_06275.
- NAD + Prephenate → NADH + CO2 + p-hydroxyphenylpyruvate in the cytosol. Prephenate Dehydrogenase (EC 1.3.1.12), encoded by gvg:HMPREF0421_21121.
- NADP + Shikimate ⇌ 3-Dehydroshikimate + NADPH + H+ in the cytosol. Shikimate 5-Dehydrogenase (EC 1.1.1.25, 1.1.1.282), encoded by gvg:HMPREF0421_20764.
- 5-Dehydroquinate ⇌ H2O + 3-Dehydroshikimate in the cytosol. 3-DEHYDROQUINATE-DEHYDRATASE-RXN (EC 4.2.1.10), encoded by gvh:HMPREF9231_0451.
- Anthranilate + PRPP → N-5-phosphoribosyl-anthranilate + PPi + H+ in the cytosol. ANPRT (EC 2.4.2.18), encoded by daa:AKL17_1428.
- N-5-phosphoribosyl-anthranilate ⇌ 1-(2-carboxyphenylamino)-1-deoxyribulose 5-phosphate in the cytosol. N-(5-Phospho-beta-D-ribosyl)anthranilate ketol-isomerase (EC 5.3.1.24), no gene assigned.
- 1-(2-carboxyphenylamino)-1-deoxyribulose 5-phosphate + H+ → Indoleglycerol phosphate + H2O + CO2 in the cytosol. 1-(2-Carboxyphenylamino)-1-Deoxy-D-Ribulose-5-Phosphate Carboxy-Lyase(Cyclizing) (EC 4.1.1.48), no gene assigned.
- H2O + Phosphoenolpyruvate + D-Erythrose4-phosphate → Phosphate + DAHP in the cytosol. Dahpsyn-Rxn.N (EC 2.5.1.54, 4.1.2.15), encoded by gvg:HMPREF0421_20347.
- DAHP → 5-Dehydroquinate + Phosphate in the cytosol. 3-Dehydroquinate-Synthase-Rxn.D (EC 4.2.3.4), encoded by gvg:HMPREF0421_21086.

Subsystem: Phenylalanine, tyrosine and tryptophan biosynthesis